AGORA2 Dolosigranulum pigrum KPL1931 CDC4294 98: Pyrimidine catabolism
Organism: Dolosigranulum pigrum KPL1931 CDC4294 98
12 reactions and 7 genes.

1. Cytosine Deaminase, EC 3.5.4.1
   cytosine + H2O + H+ => Ammonium + uracil  (cytosol)
   Genes: B8A44_RS07445 or B8A44_RS07450

2. Pyrimidine-Nucleoside Phosphorylase (Uracil), EC 2.4.2.2, 2.4.2.3
   phosphate + Uridine <=> alpha-D-Ribose 1-phosphate + uracil  (cytosol)
   Genes: B8A44_RS00625

3. pyrimidine nucleoside phosphorylase cytosine, EC 2.4.2.2
   cytosine + alpha-D-Ribose 1-phosphate <=> Cytidine + phosphate  (cytosol)
   Genes: B8A44_RS00625

4. Cytidine Deaminase, EC 3.5.4.5
   Cytidine + H2O + H+ => Ammonium + Uridine  (cytosol)
   Genes: B8A44_RS06455

5. DUTP Diphosphatase, EC 3.6.1.-, 3.6.1.23, 3.6.1.9
   dUTP + H2O => dUMP + H+ + Diphosphate  (cytosol)
   Genes: B8A44_RS09655 or B8A44_RS06980

6. 5-Nucleotidase (dUMP), EC 3.1.3.5, 3.1.3.89
   dUMP + H2O => Deoxyuridine + phosphate  (cytosol)
   Genes: B8A44_RS08615

7. 5-Methylcytosine aminohydrolase, EC 3.5.4.1
   5-Methylcytosine + H2O + H+ => Ammonium + Thymine  (cytosol)
   Genes: B8A44_RS07445 or B8A44_RS07450

8. 5-Nucleotidase (UMP), EC 3.1.3.5
   H2O + UMP => phosphate + Uridine  (cytosol)
   Genes: B8A44_RS08615

9. 5-Nucleotidase (dCMP), EC 3.1.3.5, 3.1.3.89
   dCMP + H2O => Deoxycytidine + phosphate  (cytosol)
   Genes: B8A44_RS08615

10. Deoxycytidine Deaminase, EC 3.5.4.5
   Deoxycytidine + H2O + H+ => Deoxyuridine + Ammonium  (cytosol)
   Genes: B8A44_RS06455

11. 5-Nucleotidase (CMP), EC 3.1.3.5, 3.1.3.91
   CMP + H2O => Cytidine + phosphate  (cytosol)
   Genes: B8A44_RS08615

12. 5-Nucleotidase (dTMP), EC 3.1.3.35, 3.1.3.5, 3.1.3.89
   dTMP + H2O => phosphate + Thymidine  (cytosol)
   Genes: B8A44_RS08615